SRR9206170.asm1 (Gibbons-Lab/2021_microbiome_course_data): Aromatic Compounds Degradation, B Ketoadipate pathway
Organism: an organism or community that the file does not name
5 reactions.
The model file names no subsystems; reactions are grouped by the subsystem or pathway that their identifiers have in BiGG, VMH, KEGG or MetaCyc, so a group may be only a fragment of its pathway.

1. Dehydroshikimate dehydratase (DHSKDH), EC 4.2.1.118
   3-Dehydroshikimate -> 3,4-Dihydroxybenzoate + H2O  (cytosol)
   Rhea 24848, 24849; KEGG R01627; MetaNetX MNXR97453

2. Protocatechuate 3 4 dioxygenase (PCADYOX), EC 1.13.11.3
   3,4-Dihydroxybenzoate + O2 -> Cis,cis-Butadiene-1,2,4-tricarboxylate + 2 H+  (cytosol)
   Rhea 10084, 10085; KEGG R01631; MetaNetX MNXR102399

3. 3 carboxy cis cis muconate cycloisomerase (MUCCY_kt), EC 5.5.1.2
   Cis,cis-Butadiene-1,2,4-tricarboxylate + H+ -> 4-Carboxymuconolactone  (cytosol)
   Rhea 23656, 23657; KEGG R03307; MetaNetX MNXR101765

4. 3-oxoadipate enol-lactone hydrolase (OXOAEL), EC 3.1.1.24
   5-Oxo-4,5-dihydrofuran-2-acetate + H2O -> 3-Oxoadipate + H+  (cytosol)
   Rhea 10184, 10185; KEGG R02991; MetaNetX MNXR102247

5. 3-oxoadipate CoA-transferase (3OADPCOAT), EC 2.8.3.6
   3-Oxoadipate + Succinyl-CoA -> 3-Oxoadipyl-CoA + Succinate  (cytosol)
   Rhea 12048, 12049; KEGG R02990; MetaNetX MNXR94940